D-threitol degradation in Mycolicibacterium smegmatis MC2 155
Subsystem of No description (dengxiao01/model_contorl), a genome-scale metabolic model of Mycolicibacterium smegmatis MC2 155. It holds 3 reactions and 4 genes.
The model file names no subsystems; reactions are grouped by the subsystem or pathway that their identifiers have in BiGG, VMH, KEGG or MetaCyc, so a group may be only a fragment of its pathway.

1. mnxr114630, EC 5.3.1.34
   D-erythrose 4-phosphate <=> D-erythrulose 4-phosphate  (generic compartment 1)
   Genes: derI1;MSMEG_3272;MSMEI_3188 or derI2;MSMEG_6787;MSMEI_6604
   Rhea 48784, 48785; KEGG R11333; MetaNetX MNXR114630

2. mnxr114756, EC 2.7.1.210
   H(+) + ADP + D-erythrulose 4-phosphate <=> D-erythrulose + ATP  (generic compartment 1)
   Genes: derK;MSMEG_3271;MSMEI_3187
   Rhea 48768, 48769; KEGG R11461; MetaNetX MNXR114756

3. mnxr114639, EC 1.1.1.14, 1.1.1.162, 1.1.1.403
   NADH + H(+) + D-erythrulose <=> D-threitol + NAD(+)  (generic compartment 1)
   Genes: dthD;MSMEG_3607;MSMEI_3523
   Rhea 48748, 48749; KEGG R11342; MetaNetX MNXR114639

Genes: derI1;MSMEG_3272;MSMEI_3188, derI2;MSMEG_6787;MSMEI_6604, dthD;MSMEG_3607;MSMEI_3523, derK;MSMEG_3271;MSMEI_3187